Metabolic pathways - Olleya aquimaris (part 1 of 6)
KEGG pathway oaq01100
Organism: Olleya aquimaris (Prokaryotes > Bacteria > Bacteroidota > Olleya)
Derived from the reference map by orthology, which does not show that the pathway is active here.
Class: Pathway map

[Fatty acid biosynthesis, elongation (module M00083, complete in this genome)]
Step 1: Acetyl-[acyl-carrier protein] + Malonyl-[acyl-carrier protein] <=> Acetoacetyl-[acp]. Acetyl-[acyl-carrier protein] + Malonyl-[acyl-carrier protein] <=> Acetoacetyl-[acp] + CO2 + Acyl-carrier protein (R04355, EC 2.3.1.179). Catalysed by 3-oxoacyl-[acyl-carrier-protein] synthase II: fabF (DZC78_09525).
Step 2: Acetoacetyl-[acp] <=> (3R)-3-Hydroxybutanoyl-[acyl-carrier protein]. (3R)-3-Hydroxybutanoyl-[acyl-carrier protein] + NADP+ <=> Acetoacetyl-[acp] + NADPH + H+ (R04533, EC 1.1.1.100). Catalysed by 3-oxoacyl-[acyl-carrier protein] reductase: fabG (DZC78_01785), DZC78_06775, DZC78_07250, DZC78_13405, DZC78_15645.
Step 3: (3R)-3-Hydroxybutanoyl-[acyl-carrier protein] <=> But-2-enoyl-[acyl-carrier protein]. (3R)-3-Hydroxybutanoyl-[acyl-carrier protein] <=> But-2-enoyl-[acyl-carrier protein] + H2O (R04428, EC 4.2.1.59). Catalysed by UDP-3-O-[3-hydroxymyristoyl] N-acetylglucosamine deacetylase / 3-hydroxyacyl-[acyl-carrier-protein] dehydratase: DZC78_01750.
Step 4: But-2-enoyl-[acyl-carrier protein] <=> Butyryl-[acp]. Butyryl-[acp] + NAD+ <=> But-2-enoyl-[acyl-carrier protein] + NADH + H+ (R04429, EC 1.3.1.9). Catalysed by enoyl-[acyl-carrier protein] reductase I: DZC78_00120; enoyl-[acyl-carrier protein] reductase II: DZC78_05560. Alternatively: Butyryl-[acp] + NADP+ <=> But-2-enoyl-[acyl-carrier protein] + NADPH + H+ (R04430, EC 1.3.1.10). Catalysed by enoyl-[acyl-carrier protein] reductase I: DZC78_00120.
Step 5: Butyryl-[acp] + Malonyl-[acyl-carrier protein] <=> 3-Oxohexanoyl-[acp]. Butyryl-[acp] + Malonyl-[acyl-carrier protein] <=> 3-Oxohexanoyl-[acp] + CO2 + Acyl-carrier protein (R04952, EC 2.3.1.179). Catalysed by 3-oxoacyl-[acyl-carrier-protein] synthase II: fabF.
Step 6: 3-Oxohexanoyl-[acp] <=> (3R)-3-Hydroxyhexanoyl-[acyl-carrier protein]. (3R)-3-Hydroxyhexanoyl-[acyl-carrier protein] + NADP+ <=> 3-Oxohexanoyl-[acp] + NADPH + H+ (R04953, EC 1.1.1.100). Catalysed by 3-oxoacyl-[acyl-carrier protein] reductase: fabG, DZC78_06775, DZC78_07250, DZC78_13405, DZC78_15645.
Step 7: (3R)-3-Hydroxyhexanoyl-[acyl-carrier protein] <=> trans-Hex-2-enoyl-[acp]. (3R)-3-Hydroxyhexanoyl-[acyl-carrier protein] <=> trans-Hex-2-enoyl-[acp] + H2O (R04954, EC 4.2.1.59). Catalysed by UDP-3-O-[3-hydroxymyristoyl] N-acetylglucosamine deacetylase / 3-hydroxyacyl-[acyl-carrier-protein] dehydratase: DZC78_01750.
Step 8: trans-Hex-2-enoyl-[acp] <=> Hexanoyl-[acp]. Hexanoyl-[acp] + NAD+ <=> trans-Hex-2-enoyl-[acp] + NADH + H+ (R04955, EC 1.3.1.9). Catalysed by enoyl-[acyl-carrier protein] reductase I: DZC78_00120; enoyl-[acyl-carrier protein] reductase II: DZC78_05560. Alternatively: Hexanoyl-[acp] + NADP+ <=> trans-Hex-2-enoyl-[acp] + NADPH + H+ (R04956, EC 1.3.1.10). Catalysed by enoyl-[acyl-carrier protein] reductase I: DZC78_00120.
Step 9: Hexanoyl-[acp] + Malonyl-[acyl-carrier protein] <=> 3-Oxooctanoyl-[acp]. Hexanoyl-[acp] + Malonyl-[acyl-carrier protein] <=> 3-Oxooctanoyl-[acp] + CO2 + Acyl-carrier protein (R04957, EC 2.3.1.179). Catalysed by 3-oxoacyl-[acyl-carrier-protein] synthase II: fabF.
Step 10: 3-Oxooctanoyl-[acp] <=> (3R)-3-Hydroxyoctanoyl-[acyl-carrier protein]. (3R)-3-Hydroxyoctanoyl-[acyl-carrier protein] + NADP+ <=> 3-Oxooctanoyl-[acp] + NADPH + H+ (R04536, EC 1.1.1.100). Catalysed by 3-oxoacyl-[acyl-carrier protein] reductase: fabG, DZC78_06775, DZC78_07250, DZC78_13405, DZC78_15645.
Step 11: (3R)-3-Hydroxyoctanoyl-[acyl-carrier protein] <=> trans-Oct-2-enoyl-[acp]. (3R)-3-Hydroxyoctanoyl-[acyl-carrier protein] <=> trans-Oct-2-enoyl-[acp] + H2O (R04537, EC 4.2.1.59). Catalysed by UDP-3-O-[3-hydroxymyristoyl] N-acetylglucosamine deacetylase / 3-hydroxyacyl-[acyl-carrier-protein] dehydratase: DZC78_01750.
Step 12: trans-Oct-2-enoyl-[acp] <=> Octanoyl-[acp]. Octanoyl-[acp] + NAD+ <=> trans-Oct-2-enoyl-[acp] + NADH + H+ (R04958, EC 1.3.1.9). Catalysed by enoyl-[acyl-carrier protein] reductase I: DZC78_00120; enoyl-[acyl-carrier protein] reductase II: DZC78_05560. Alternatively: Octanoyl-[acp] + NADP+ <=> trans-Oct-2-enoyl-[acp] + NADPH + H+ (R04959, EC 1.3.1.10). Catalysed by enoyl-[acyl-carrier protein] reductase I: DZC78_00120.
Step 13: Octanoyl-[acp] + Malonyl-[acyl-carrier protein] <=> 3-Oxodecanoyl-[acp]. Octanoyl-[acp] + Malonyl-[acyl-carrier protein] <=> 3-Oxodecanoyl-[acp] + CO2 + Acyl-carrier protein (R04960, EC 2.3.1.179). Catalysed by 3-oxoacyl-[acyl-carrier-protein] synthase II: fabF.
Step 14: 3-Oxodecanoyl-[acp] <=> (3R)-3-Hydroxydecanoyl-[acyl-carrier protein]. (3R)-3-Hydroxydecanoyl-[acyl-carrier protein] + NADP+ <=> 3-Oxodecanoyl-[acp] + NADPH (R04534, EC 1.1.1.100). Catalysed by 3-oxoacyl-[acyl-carrier protein] reductase: fabG, DZC78_06775, DZC78_07250, DZC78_13405, DZC78_15645.
Step 15: (3R)-3-Hydroxydecanoyl-[acyl-carrier protein] <=> trans-Dec-2-enoyl-[acp]. (3R)-3-Hydroxydecanoyl-[acyl-carrier protein] <=> trans-Dec-2-enoyl-[acp] + H2O (R04535, EC 4.2.1.59). Catalysed by UDP-3-O-[3-hydroxymyristoyl] N-acetylglucosamine deacetylase / 3-hydroxyacyl-[acyl-carrier-protein] dehydratase: DZC78_01750.
Step 16: trans-Dec-2-enoyl-[acp] <=> Decanoyl-[acp]. Decanoyl-[acp] + NAD+ <=> trans-Dec-2-enoyl-[acp] + NADH + H+ (R04961, EC 1.3.1.9). Catalysed by enoyl-[acyl-carrier protein] reductase I: DZC78_00120; enoyl-[acyl-carrier protein] reductase II: DZC78_05560. Alternatively: Decanoyl-[acp] + NADP+ <=> trans-Dec-2-enoyl-[acp] + NADPH + H+ (R04962, EC 1.3.1.10). Catalysed by enoyl-[acyl-carrier protein] reductase I: DZC78_00120.
Step 17: Decanoyl-[acp] + Malonyl-[acyl-carrier protein] <=> 3-Oxododecanoyl-[acp]. Decanoyl-[acp] + Malonyl-[acyl-carrier protein] <=> 3-Oxododecanoyl-[acp] + CO2 + Acyl-carrier protein (R04963, EC 2.3.1.179). Catalysed by 3-oxoacyl-[acyl-carrier-protein] synthase II: fabF.
Step 18: 3-Oxododecanoyl-[acp] <=> (3R)-3-Hydroxydodecanoyl-[acyl-carrier protein]. (3R)-3-Hydroxydodecanoyl-[acyl-carrier protein] + NADP+ <=> 3-Oxododecanoyl-[acp] + NADPH + H+ (R04964, EC 1.1.1.100). Catalysed by 3-oxoacyl-[acyl-carrier protein] reductase: fabG, DZC78_06775, DZC78_07250, DZC78_13405, DZC78_15645.
Step 19: (3R)-3-Hydroxydodecanoyl-[acyl-carrier protein] <=> trans-Dodec-2-enoyl-[acp]. (3R)-3-Hydroxydodecanoyl-[acyl-carrier protein] <=> trans-Dodec-2-enoyl-[acp] + H2O (R04965, EC 4.2.1.59). Catalysed by UDP-3-O-[3-hydroxymyristoyl] N-acetylglucosamine deacetylase / 3-hydroxyacyl-[acyl-carrier-protein] dehydratase: DZC78_01750.
Step 20: trans-Dodec-2-enoyl-[acp] <=> Dodecanoyl-[acyl-carrier protein]. Dodecanoyl-[acyl-carrier protein] + NAD+ <=> trans-Dodec-2-enoyl-[acp] + NADH + H+ (R04724, EC 1.3.1.9). Catalysed by enoyl-[acyl-carrier protein] reductase I: DZC78_00120; enoyl-[acyl-carrier protein] reductase II: DZC78_05560. Alternatively: Dodecanoyl-[acyl-carrier protein] + NADP+ <=> trans-Dodec-2-enoyl-[acp] + NADPH + H+ (R04725, EC 1.3.1.10). Catalysed by enoyl-[acyl-carrier protein] reductase I: DZC78_00120.
Step 21: Dodecanoyl-[acyl-carrier protein] + Malonyl-[acyl-carrier protein] <=> 3-Oxotetradecanoyl-[acp]. Dodecanoyl-[acyl-carrier protein] + Malonyl-[acyl-carrier protein] <=> 3-Oxotetradecanoyl-[acp] + CO2 + Acyl-carrier protein (R04726, EC 2.3.1.179). Catalysed by 3-oxoacyl-[acyl-carrier-protein] synthase II: fabF.
Step 22: 3-Oxotetradecanoyl-[acp] <=> (3R)-3-Hydroxytetradecanoyl-[acyl-carrier protein]. (3R)-3-Hydroxytetradecanoyl-[acyl-carrier protein] + NADP+ <=> 3-Oxotetradecanoyl-[acp] + NADPH + H+ (R04566, EC 1.1.1.100). Catalysed by 3-oxoacyl-[acyl-carrier protein] reductase: fabG, DZC78_06775, DZC78_07250, DZC78_13405, DZC78_15645.
Step 23: (3R)-3-Hydroxytetradecanoyl-[acyl-carrier protein] <=> trans-Tetradec-2-enoyl-[acp]. (3R)-3-Hydroxytetradecanoyl-[acyl-carrier protein] <=> trans-Tetradec-2-enoyl-[acp] + H2O (R04568, EC 4.2.1.59). Catalysed by UDP-3-O-[3-hydroxymyristoyl] N-acetylglucosamine deacetylase / 3-hydroxyacyl-[acyl-carrier-protein] dehydratase: DZC78_01750.
Step 24: trans-Tetradec-2-enoyl-[acp] <=> Tetradecanoyl-[acp]. Tetradecanoyl-[acp] + NAD+ <=> trans-Tetradec-2-enoyl-[acp] + NADH + H+ (R04966, EC 1.3.1.9). Catalysed by enoyl-[acyl-carrier protein] reductase I: DZC78_00120; enoyl-[acyl-carrier protein] reductase II: DZC78_05560. Alternatively: Tetradecanoyl-[acp] + NADP+ <=> trans-Tetradec-2-enoyl-[acp] + NADPH + H+ (R04967, EC 1.3.1.10). Catalysed by enoyl-[acyl-carrier protein] reductase I: DZC78_00120.
Step 25: Tetradecanoyl-[acp] + Malonyl-[acyl-carrier protein] <=> 3-Oxohexadecanoyl-[acp]. Tetradecanoyl-[acp] + Malonyl-[acyl-carrier protein] <=> 3-Oxohexadecanoyl-[acp] + CO2 + Acyl-carrier protein (R04968, EC 2.3.1.179). Catalysed by 3-oxoacyl-[acyl-carrier-protein] synthase II: fabF.
Step 26: 3-Oxohexadecanoyl-[acp] <=> (3R)-3-Hydroxypalmitoyl-[acyl-carrier protein]. (3R)-3-Hydroxypalmitoyl-[acyl-carrier protein] + NADP+ <=> 3-Oxohexadecanoyl-[acp] + NADPH + H+ (R04543, EC 1.1.1.100). Catalysed by 3-oxoacyl-[acyl-carrier protein] reductase: fabG, DZC78_06775, DZC78_07250, DZC78_13405, DZC78_15645.
Step 27: (3R)-3-Hydroxypalmitoyl-[acyl-carrier protein] <=> trans-Hexadec-2-enoyl-[acp]. (3R)-3-Hydroxypalmitoyl-[acyl-carrier protein] <=> trans-Hexadec-2-enoyl-[acp] + H2O (R04544, EC 4.2.1.59). Catalysed by UDP-3-O-[3-hydroxymyristoyl] N-acetylglucosamine deacetylase / 3-hydroxyacyl-[acyl-carrier-protein] dehydratase: DZC78_01750.
Step 28: trans-Hexadec-2-enoyl-[acp] <=> Hexadecanoyl-[acp]. Hexadecanoyl-[acp] + NAD+ <=> trans-Hexadec-2-enoyl-[acp] + NADH + H+ (R04969, EC 1.3.1.9). Catalysed by enoyl-[acyl-carrier protein] reductase I: DZC78_00120; enoyl-[acyl-carrier protein] reductase II: DZC78_05560. Alternatively: Hexadecanoyl-[acp] + NADP+ <=> trans-Hexadec-2-enoyl-[acp] + NADPH + H+ (R04970, EC 1.3.1.10). Catalysed by enoyl-[acyl-carrier protein] reductase I: DZC78_00120.

[Citrate cycle (TCA cycle, Krebs cycle) (module M00009, complete in this genome)]
Step 1: Acetyl-CoA + Oxaloacetate <=> Citrate. Citrate + CoA <=> Acetyl-CoA + H2O + Oxaloacetate (R00351, EC 2.3.3.1). Catalysed by citrate synthase: DZC78_06785.
Step 2: Citrate <=> Isocitrate. Citrate <=> cis-Aconitate + H2O (R01325, EC 4.2.1.3). Catalysed by aconitate hydratase 2 / 2-methylisocitrate dehydratase: DZC78_15145; aconitate hydratase A / 2-methylisocitrate dehydratase: DZC78_15150. Then: Isocitrate <=> cis-Aconitate + H2O (R01900, EC 4.2.1.3). Catalysed by aconitate hydratase 2 / 2-methylisocitrate dehydratase: DZC78_15145; aconitate hydratase A / 2-methylisocitrate dehydratase: DZC78_15150. Alternatively: Citrate <=> Isocitrate (R01324, EC 4.2.1.3). Catalysed by aconitate hydratase 2 / 2-methylisocitrate dehydratase: DZC78_15145; aconitate hydratase A / 2-methylisocitrate dehydratase: DZC78_15150.
Step 3: Isocitrate <=> 2-Oxoglutarate. Isocitrate + NADP+ <=> Oxalosuccinate + NADPH + H+ (R01899, EC 1.1.1.42). Catalysed by isocitrate dehydrogenase: DZC78_15380. Then: Oxalosuccinate <=> 2-Oxoglutarate + CO2 (R00268, EC 1.1.1.42). Catalysed by isocitrate dehydrogenase: DZC78_15380. Alternatively: Isocitrate + NADP+ <=> 2-Oxoglutarate + CO2 + NADPH + H+ (R00267, EC 1.1.1.42). Catalysed by isocitrate dehydrogenase: DZC78_15380.
Step 4: 2-Oxoglutarate + Enzyme N6-(lipoyl)lysine => [Dihydrolipoyllysine-residue succinyltransferase] S-succinyldihydrolipoyllysine. 2-Oxoglutarate + Thiamin diphosphate <=> 3-Carboxy-1-hydroxypropyl-ThPP + CO2 (R00621, EC 1.2.4.2). Catalysed by 2-oxoglutarate dehydrogenase E1 component: DZC78_12095. Then: 3-Carboxy-1-hydroxypropyl-ThPP + Enzyme N6-(lipoyl)lysine <=> [Dihydrolipoyllysine-residue succinyltransferase] S-succinyldihydrolipoyllysine + Thiamin diphosphate (R03316, EC 1.2.4.2). Catalysed by 2-oxoglutarate dehydrogenase E1 component: DZC78_12095. Alternatively: 2-Oxoglutarate + Enzyme N6-(lipoyl)lysine <=> [Dihydrolipoyllysine-residue succinyltransferase] S-succinyldihydrolipoyllysine + CO2 (R01700, EC 1.2.4.2). Catalysed by 2-oxoglutarate dehydrogenase E1 component: DZC78_12095.
Step 5: [Dihydrolipoyllysine-residue succinyltransferase] S-succinyldihydrolipoyllysine => Succinyl-CoA + Enzyme N6-(dihydrolipoyl)lysine. Succinyl-CoA + Enzyme N6-(dihydrolipoyl)lysine <=> CoA + [Dihydrolipoyllysine-residue succinyltransferase] S-succinyldihydrolipoyllysine (R02570, EC 2.3.1.61). Catalysed by 2-oxoglutarate dehydrogenase E2 component (dihydrolipoamide succinyltransferase): DZC78_12105, DZC78_14660.
Step 6: Enzyme N6-(dihydrolipoyl)lysine <=> Enzyme N6-(lipoyl)lysine. Enzyme N6-(dihydrolipoyl)lysine + NAD+ <=> Enzyme N6-(lipoyl)lysine + NADH + H+ (R07618, EC 1.8.1.4). Catalysed by dihydrolipoyl dehydrogenase: lpdA (DZC78_01200), lpdA (DZC78_03335).
Step 7: Succinyl-CoA <=> Succinate. ATP + Succinate + CoA <=> ADP + Orthophosphate + Succinyl-CoA (R00405, EC 6.2.1.5). Catalysed by succinyl-CoA synthetase alpha subunit: DZC78_01775; succinyl-CoA synthetase beta subunit: DZC78_14355.
Step 8: Succinate <=> Fumarate. Quinone + Succinate <=> Hydroquinone + Fumarate (R02164, EC 1.3.5.1). Catalysed by succinate dehydrogenase flavoprotein subunit: DZC78_11330; succinate dehydrogenase iron-sulfur subunit: DZC78_11335; succinate dehydrogenase cytochrome b subunit: DZC78_11325.
Step 9: Fumarate <=> (S)-Malate. (S)-Malate <=> Fumarate + H2O (R01082, EC 4.2.1.2). Catalysed by fumarate hydratase, class II: fumC (DZC78_03020).
Step 10: (S)-Malate <=> Oxaloacetate. (S)-Malate + NAD+ <=> Oxaloacetate + NADH + H+ (R00342, EC 1.1.1.37). Catalysed by malate dehydrogenase: DZC78_06655. Alternatively: (S)-Malate + Quinone <=> Oxaloacetate + Hydroquinone (R00361, EC 1.1.5.4). Catalysed by malate dehydrogenase (quinone): mqo (DZC78_00355).

[Valine/isoleucine biosynthesis, pyruvate => valine / 2-oxobutanoate => isoleucine (module M00019, complete in this genome)]
Step 1: Pyruvate <=> (S)-2-Acetolactate. (S)-2-Acetolactate + CO2 <=> 2 Pyruvate (R00226, EC 2.2.1.6). Catalysed by acetolactate synthase I/II/III large subunit: ilvB (DZC78_09905); acetolactate synthase I/III small subunit: ilvN (DZC78_09900).
Step 2: (S)-2-Acetolactate <=> 3-Hydroxy-3-methyl-2-oxobutanoic acid (R05071, EC 1.1.1.86). Catalysed by ketol-acid reductoisomerase: DZC78_09895.
Step 3: 3-Hydroxy-3-methyl-2-oxobutanoic acid => (R)-2,3-Dihydroxy-3-methylbutanoate. (R)-2,3-Dihydroxy-3-methylbutanoate + NADP+ <=> 3-Hydroxy-3-methyl-2-oxobutanoic acid + NADPH + H+ (R04440, EC 1.1.1.86). Catalysed by ketol-acid reductoisomerase: DZC78_09895.
- Alternative to steps 2-3: (S)-2-Acetolactate => (R)-2,3-Dihydroxy-3-methylbutanoate. (R)-2,3-Dihydroxy-3-methylbutanoate + NADP+ <=> (S)-2-Acetolactate + NADPH + H+ (R04439, EC 1.1.1.86). Catalysed by ketol-acid reductoisomerase: DZC78_09895.
Step 4: (R)-2,3-Dihydroxy-3-methylbutanoate <=> 3-Methyl-2-oxobutanoic acid. (R)-2,3-Dihydroxy-3-methylbutanoate <=> 3-Methyl-2-oxobutanoic acid + H2O (R04441, EC 4.2.1.9). Catalysed by dihydroxy-acid dehydratase: ilvD (DZC78_09910).
Step 5: 3-Methyl-2-oxobutanoic acid <=> L-Valine. L-Valine + 2-Oxoglutarate <=> 3-Methyl-2-oxobutanoic acid + L-Glutamate (R01214, EC 2.6.1.42). Catalysed by branched-chain amino acid aminotransferase: DZC78_06195, DZC78_15565.
Step 6: New starting compound: 2-Oxobutanoate <=> (S)-2-Aceto-2-hydroxybutanoate. Pyruvate + 2-Oxobutanoate <=> (S)-2-Aceto-2-hydroxybutanoate + CO2 (R08648, EC 2.2.1.6). Catalysed by acetolactate synthase I/II/III large subunit: ilvB; acetolactate synthase I/III small subunit: ilvN.
Step 7: (S)-2-Aceto-2-hydroxybutanoate <=> (R)-3-Hydroxy-3-methyl-2-oxopentanoate (R05069, EC 1.1.1.86). Catalysed by ketol-acid reductoisomerase: DZC78_09895.
Step 8: (R)-3-Hydroxy-3-methyl-2-oxopentanoate => (R)-2,3-Dihydroxy-3-methylpentanoate. (R)-2,3-Dihydroxy-3-methylpentanoate + NADP+ <=> (R)-3-Hydroxy-3-methyl-2-oxopentanoate + NADPH + H+ (R05068, EC 1.1.1.86). Catalysed by ketol-acid reductoisomerase: DZC78_09895.
Step 9: (R)-2,3-Dihydroxy-3-methylpentanoate <=> (S)-3-Methyl-2-oxopentanoic acid. (R)-2,3-Dihydroxy-3-methylpentanoate <=> (S)-3-Methyl-2-oxopentanoic acid + H2O (R05070, EC 4.2.1.9). Catalysed by dihydroxy-acid dehydratase: ilvD.
Step 10: (S)-3-Methyl-2-oxopentanoic acid <=> L-Isoleucine. L-Isoleucine + 2-Oxoglutarate <=> (S)-3-Methyl-2-oxopentanoic acid + L-Glutamate (R02199, EC 2.6.1.42). Catalysed by branched-chain amino acid aminotransferase: DZC78_06195, DZC78_15565.

[De novo purine biosynthesis, PRPP + glutamine => IMP (module M00048, complete in this genome)]
Step 1: 5-Phospho-alpha-D-ribose 1-diphosphate + L-Glutamine <=> 5-Phosphoribosylamine. 5-Phosphoribosylamine + Diphosphate + L-Glutamate <=> L-Glutamine + 5-Phospho-alpha-D-ribose 1-diphosphate + H2O (R01072, EC 2.4.2.14). Catalysed by amidophosphoribosyltransferase: DZC78_09550.
Step 2: 5-Phosphoribosylamine <=> 5'-Phosphoribosylglycinamide. ATP + 5-Phosphoribosylamine + Glycine <=> ADP + Orthophosphate + 5'-Phosphoribosylglycinamide (R04144, EC 6.3.4.13). Catalysed by phosphoribosylamine---glycine ligase: DZC78_10540.
Step 3: 5'-Phosphoribosylglycinamide <=> 5'-Phosphoribosyl-N-formylglycinamide. 10-Formyltetrahydrofolate + 5'-Phosphoribosylglycinamide <=> Tetrahydrofolate + 5'-Phosphoribosyl-N-formylglycinamide (R04325, EC 2.1.2.2). Catalysed by phosphoribosylglycinamide formyltransferase 1: purN (DZC78_09535).
Step 4: 5'-Phosphoribosyl-N-formylglycinamide <=> 2-(Formamido)-N1-(5'-phosphoribosyl)acetamidine. ATP + 5'-Phosphoribosyl-N-formylglycinamide + L-Glutamine + H2O <=> ADP + Orthophosphate + 2-(Formamido)-N1-(5'-phosphoribosyl)acetamidine + L-Glutamate (R04463, EC 6.3.5.3). Catalysed by phosphoribosylformylglycinamidine synthase: DZC78_05250.
Step 5: 2-(Formamido)-N1-(5'-phosphoribosyl)acetamidine <=> Aminoimidazole ribotide. ATP + 2-(Formamido)-N1-(5'-phosphoribosyl)acetamidine <=> ADP + Orthophosphate + Aminoimidazole ribotide (R04208, EC 6.3.3.1). Catalysed by phosphoribosylformylglycinamidine cyclo-ligase: DZC78_06350.
Step 6: Aminoimidazole ribotide <=> 5-Carboxyamino-1-(5-phospho-D-ribosyl)imidazole. ATP + Aminoimidazole ribotide + HCO3- <=> ADP + Orthophosphate + 5-Carboxyamino-1-(5-phospho-D-ribosyl)imidazole (R07404, EC 6.3.4.18). Catalysed by 5-(carboxyamino)imidazole ribonucleotide synthase: DZC78_13665.
Step 7: 5-Carboxyamino-1-(5-phospho-D-ribosyl)imidazole <=> 1-(5-Phospho-D-ribosyl)-5-amino-4-imidazolecarboxylate (R07405, EC 5.4.99.18). Catalysed by 5-(carboxyamino)imidazole ribonucleotide mutase: purE (DZC78_13645).
Step 8: 1-(5-Phospho-D-ribosyl)-5-amino-4-imidazolecarboxylate <=> 1-(5'-Phosphoribosyl)-5-amino-4-(N-succinocarboxamide)-imidazole. ATP + 1-(5-Phospho-D-ribosyl)-5-amino-4-imidazolecarboxylate + L-Aspartate <=> ADP + Orthophosphate + 1-(5'-Phosphoribosyl)-5-amino-4-(N-succinocarboxamide)-imidazole (R04591, EC 6.3.2.6). Catalysed by phosphoribosylaminoimidazole-succinocarboxamide synthase: DZC78_03700.
Step 9: 1-(5'-Phosphoribosyl)-5-amino-4-(N-succinocarboxamide)-imidazole <=> 1-(5'-Phosphoribosyl)-5-amino-4-imidazolecarboxamide. 1-(5'-Phosphoribosyl)-5-amino-4-(N-succinocarboxamide)-imidazole <=> Fumarate + 1-(5'-Phosphoribosyl)-5-amino-4-imidazolecarboxamide (R04559, EC 4.3.2.2). Catalysed by adenylosuccinate lyase: DZC78_04950.
Step 10: 1-(5'-Phosphoribosyl)-5-amino-4-imidazolecarboxamide <=> 1-(5'-Phosphoribosyl)-5-formamido-4-imidazolecarboxamide. 10-Formyltetrahydrofolate + 1-(5'-Phosphoribosyl)-5-amino-4-imidazolecarboxamide <=> Tetrahydrofolate + 1-(5'-Phosphoribosyl)-5-formamido-4-imidazolecarboxamide (R04560, EC 2.1.2.3). Catalysed by phosphoribosylaminoimidazolecarboxamide formyltransferase / IMP cyclohydrolase: purH (DZC78_13105).
Step 11: 1-(5'-Phosphoribosyl)-5-formamido-4-imidazolecarboxamide <=> IMP. IMP + H2O <=> 1-(5'-Phosphoribosyl)-5-formamido-4-imidazolecarboxamide (R01127, EC 3.5.4.10). Catalysed by phosphoribosylaminoimidazolecarboxamide formyltransferase / IMP cyclohydrolase: purH.

[Heme biosynthesis, plants and bacteria, glutamate => heme (module M00121, complete in this genome)]
Step 1: L-Glutamate <=> L-Glutamyl-tRNA(Glu). tRNA(Glu) + L-Glutamate + ATP <=> L-Glutamyl-tRNA(Glu) + Diphosphate + AMP (R05578, EC 6.1.1.17). Catalysed by glutamyl-tRNA synthetase: DZC78_10295.
Step 2: L-Glutamyl-tRNA(Glu) <=> (S)-4-Amino-5-oxopentanoate. L-Glutamyl-tRNA(Glu) + NADPH + H+ <=> (S)-4-Amino-5-oxopentanoate + tRNA(Glu) + NADP+ (R04109, EC 1.2.1.70). Catalysed by glutamyl-tRNA reductase: DZC78_10865.
Step 3: (S)-4-Amino-5-oxopentanoate <=> 5-Aminolevulinate. 5-Aminolevulinate <=> (S)-4-Amino-5-oxopentanoate (R02272, EC 5.4.3.8). Catalysed by glutamate-1-semialdehyde 2,1-aminomutase: hemL (DZC78_07535).
Step 4: 5-Aminolevulinate <=> Porphobilinogen. 2 5-Aminolevulinate <=> Porphobilinogen + 2 H2O (R00036, EC 4.2.1.24). Catalysed by porphobilinogen synthase: DZC78_10825.
Step 5: Porphobilinogen <=> Hydroxymethylbilane. 4 Porphobilinogen + H2O <=> Hydroxymethylbilane + 4 Ammonia (R00084, EC 2.5.1.61). Catalysed by hydroxymethylbilane synthase: DZC78_10860.
Step 6: Hydroxymethylbilane <=> Uroporphyrinogen III. Hydroxymethylbilane <=> Uroporphyrinogen III + H2O (R03165, EC 4.2.1.75). Catalysed by uroporphyrinogen-III synthase: DZC78_08810.
Step 7: Uroporphyrinogen III <=> Coproporphyrinogen III. Uroporphyrinogen III <=> Coproporphyrinogen III + 4 CO2 (R03197, EC 4.1.1.37). Catalysed by uroporphyrinogen decarboxylase: hemE (DZC78_10855).
Step 8: Coproporphyrinogen III <=> Protoporphyrinogen IX. Coproporphyrinogen III + Oxygen <=> Protoporphyrinogen IX + 2 CO2 + 2 H2O (R03220, EC 1.3.3.3). Catalysed by coproporphyrinogen III oxidase: DZC78_10835. Alternatively: Coproporphyrinogen III + 2 S-Adenosyl-L-methionine <=> Protoporphyrinogen IX + 2 CO2 + 2 L-Methionine + 2 5'-Deoxyadenosine (R06895, EC 1.3.98.3). Catalysed by oxygen-independent coproporphyrinogen III oxidase: hemN (DZC78_03905).
Step 9: Protoporphyrinogen IX <=> Protoporphyrin. Protoporphyrinogen IX + 3 Acceptor <=> Protoporphyrin + 3 Reduced acceptor (R12605, EC 1.3.99.-). Catalysed by protoporphyrinogen IX oxidase: DZC78_10895.
Step 10: Protoporphyrin <=> Heme. Protoporphyrin + Fe2+ <=> Heme + 2 H+ (R00310, EC 4.98.1.1). Catalysed by protoporphyrin/coproporphyrin ferrochelatase: DZC78_10880.

[Histidine biosynthesis, PRPP => histidine (module M00026, complete in this genome)]
Step 1: 5-Phospho-alpha-D-ribose 1-diphosphate <=> 1-(5-Phospho-D-ribosyl)-ATP. 1-(5-Phospho-D-ribosyl)-ATP + Diphosphate <=> ATP + 5-Phospho-alpha-D-ribose 1-diphosphate (R01071, EC 2.4.2.17). Catalysed by ATP phosphoribosyltransferase: DZC78_01810.
Step 2: 1-(5-Phospho-D-ribosyl)-ATP <=> Phosphoribosyl-AMP. 1-(5-Phospho-D-ribosyl)-ATP + H2O <=> Phosphoribosyl-AMP + Diphosphate (R04035, EC 3.6.1.31). Catalysed by phosphoribosyl-AMP cyclohydrolase / phosphoribosyl-ATP pyrophosphohydrolase: DZC78_01845.
Step 3: Phosphoribosyl-AMP <=> 5-(5-Phospho-D-ribosylaminoformimino)-1-(5-phosphoribosyl)-imidazole-4-carboxamide. Phosphoribosyl-AMP + H2O <=> 5-(5-Phospho-D-ribosylaminoformimino)-1-(5-phosphoribosyl)-imidazole-4-carboxamide (R04037, EC 3.5.4.19). Catalysed by phosphoribosyl-AMP cyclohydrolase / phosphoribosyl-ATP pyrophosphohydrolase: DZC78_01845.
Step 4: 5-(5-Phospho-D-ribosylaminoformimino)-1-(5-phosphoribosyl)-imidazole-4-carboxamide <=> N-(5'-Phospho-D-1'-ribulosylformimino)-5-amino-1-(5''-phospho-D-ribosyl)-4-imidazolecarboxamide (R04640, EC 5.3.1.16). Catalysed by phosphoribosylformimino-5-aminoimidazole carboxamide ribotide isomerase: hisA (DZC78_01835).
Step 5: N-(5'-Phospho-D-1'-ribulosylformimino)-5-amino-1-(5''-phospho-D-ribosyl)-4-imidazolecarboxamide <=> D-erythro-1-(Imidazol-4-yl)glycerol 3-phosphate. N-(5'-Phospho-D-1'-ribulosylformimino)-5-amino-1-(5''-phospho-D-ribosyl)-4-imidazolecarboxamide + L-Glutamine <=> D-erythro-1-(Imidazol-4-yl)glycerol 3-phosphate + 1-(5'-Phosphoribosyl)-5-amino-4-imidazolecarboxamide + L-Glutamate (R04558, EC 4.3.2.10). Catalysed by imidazole glycerol-phosphate synthase subunit HisF: hisF (DZC78_01840); imidazole glycerol-phosphate synthase subunit HisH: hisH (DZC78_01830).
Step 6: D-erythro-1-(Imidazol-4-yl)glycerol 3-phosphate <=> 3-(Imidazol-4-yl)-2-oxopropyl phosphate. D-erythro-1-(Imidazol-4-yl)glycerol 3-phosphate <=> 3-(Imidazol-4-yl)-2-oxopropyl phosphate + H2O (R03457, EC 4.2.1.19). Catalysed by imidazoleglycerol-phosphate dehydratase / histidinol-phosphatase: hisB (DZC78_01825).
Step 7: 3-(Imidazol-4-yl)-2-oxopropyl phosphate <=> L-Histidinol phosphate. L-Histidinol phosphate + 2-Oxoglutarate <=> 3-(Imidazol-4-yl)-2-oxopropyl phosphate + L-Glutamate (R03243, EC 2.6.1.9). Catalysed by histidinol-phosphate aminotransferase: hisC (DZC78_01820).
Step 8: L-Histidinol phosphate <=> L-Histidinol. L-Histidinol phosphate + H2O <=> L-Histidinol + Orthophosphate (R03013, EC 3.1.3.15). Catalysed by imidazoleglycerol-phosphate dehydratase / histidinol-phosphatase: hisB.
Step 9: L-Histidinol <=> L-Histidinal. L-Histidinol + NAD+ <=> L-Histidinal + NADH + H+ (R03012, EC 1.1.1.23). Catalysed by histidinol dehydrogenase: hisD (DZC78_01815).
Step 10: L-Histidinal <=> L-Histidine. L-Histidinal + H2O + NAD+ <=> L-Histidine + NADH + H+ (R01163, EC 1.1.1.23). Catalysed by histidinol dehydrogenase: hisD.

[Lysine biosynthesis, DAP aminotransferase pathway, aspartate => lysine (module M00527, complete in this genome)]
Step 1: L-Aspartate <=> 4-Phospho-L-aspartate. ATP + L-Aspartate <=> ADP + 4-Phospho-L-aspartate (R00480, EC 2.7.2.4). Catalysed by aspartate kinase: DZC78_11300, DZC78_11805; bifunctional aspartokinase / homoserine dehydrogenase 1: DZC78_00825.
Step 2: 4-Phospho-L-aspartate <=> L-Aspartate 4-semialdehyde. L-Aspartate 4-semialdehyde + Orthophosphate + NADP+ <=> 4-Phospho-L-aspartate + NADPH + H+ (R02291, EC 1.2.1.11). Catalysed by aspartate-semialdehyde dehydrogenase: DZC78_09670.
Step 3: L-Aspartate 4-semialdehyde <=> (2S,4S)-4-Hydroxy-2,3,4,5-tetrahydrodipicolinate. L-Aspartate 4-semialdehyde + Pyruvate <=> (2S,4S)-4-Hydroxy-2,3,4,5-tetrahydrodipicolinate + H2O (R10147, EC 4.3.3.7). Catalysed by 4-hydroxy-tetrahydrodipicolinate synthase: DZC78_00090.
Step 4: (2S,4S)-4-Hydroxy-2,3,4,5-tetrahydrodipicolinate <=> 2,3,4,5-Tetrahydrodipicolinate. 2,3,4,5-Tetrahydrodipicolinate + NAD+ + H2O <=> (2S,4S)-4-Hydroxy-2,3,4,5-tetrahydrodipicolinate + NADH + H+ (R04198, EC 1.17.1.8). Catalysed by 4-hydroxy-tetrahydrodipicolinate reductase: dapB (DZC78_05875). Alternatively: 2,3,4,5-Tetrahydrodipicolinate + NADP+ + H2O <=> (2S,4S)-4-Hydroxy-2,3,4,5-tetrahydrodipicolinate + NADPH + H+ (R04199, EC 1.17.1.8). Catalysed by 4-hydroxy-tetrahydrodipicolinate reductase: dapB.
Step 5: 2,3,4,5-Tetrahydrodipicolinate <=> LL-2,6-Diaminoheptanedioate. LL-2,6-Diaminoheptanedioate + 2-Oxoglutarate <=> 2,3,4,5-Tetrahydrodipicolinate + L-Glutamate + H2O (R07613, EC 2.6.1.83). Catalysed by LL-diaminopimelate aminotransferase: DZC78_12825.
Step 6: LL-2,6-Diaminoheptanedioate <=> meso-2,6-Diaminoheptanedioate (R02735, EC 5.1.1.7). Catalysed by diaminopimelate epimerase: DZC78_15770.
Step 7: meso-2,6-Diaminoheptanedioate <=> L-Lysine. meso-2,6-Diaminoheptanedioate <=> L-Lysine + CO2 (R00451, EC 4.1.1.20). Catalysed by diaminopimelate decarboxylase: lysA (DZC78_14350).

[Deoxyribonucleotide biosynthesis, ADP/GDP/CDP/UDP => dATP/dGTP/dCTP/dUTP (module M00053, complete in this genome)]
Step 1: ADP <=> dADP. dADP + Thioredoxin disulfide + H2O <=> Thioredoxin + ADP (R02017, EC 1.17.4.1). Catalysed by ribonucleoside-diphosphate reductase alpha chain: DZC78_11960; ribonucleoside-diphosphate reductase beta chain: DZC78_11955.
Step 2: dADP <=> dATP. ATP + dADP <=> ADP + dATP (R01137, EC 2.7.4.6). Catalysed by nucleoside-diphosphate kinase: DZC78_05955.
Step 3: New starting compound: GDP <=> dGDP. dGDP + Thioredoxin disulfide + H2O <=> GDP + Thioredoxin (R02019, EC 1.17.4.1). Catalysed by ribonucleoside-diphosphate reductase alpha chain: DZC78_11960; ribonucleoside-diphosphate reductase beta chain: DZC78_11955.
Step 4: dGDP <=> dGTP. ATP + dGDP <=> ADP + dGTP (R01857, EC 2.7.4.6). Catalysed by nucleoside-diphosphate kinase: DZC78_05955.
Step 5: New starting compound: CDP <=> dCDP. dCDP + Thioredoxin disulfide + H2O <=> Thioredoxin + CDP (R02024, EC 1.17.4.1). Catalysed by ribonucleoside-diphosphate reductase alpha chain: DZC78_11960; ribonucleoside-diphosphate reductase beta chain: DZC78_11955.
Step 6: dCDP <=> dCTP. ATP + dCDP <=> ADP + dCTP (R02326, EC 2.7.4.6). Catalysed by nucleoside-diphosphate kinase: DZC78_05955.
Step 7: New starting compound: UDP <=> dUDP. dUDP + Thioredoxin disulfide + H2O <=> Thioredoxin + UDP (R02018, EC 1.17.4.1). Catalysed by ribonucleoside-diphosphate reductase alpha chain: DZC78_11960; ribonucleoside-diphosphate reductase beta chain: DZC78_11955.
Step 8: dUDP <=> dUTP. ATP + dUDP <=> ADP + dUTP (R02331, EC 2.7.4.6). Catalysed by nucleoside-diphosphate kinase: DZC78_05955.

[Gluconeogenesis, oxaloacetate => fructose-6P (module M00003, complete in this genome)]
Step 1: Oxaloacetate <=> Phosphoenolpyruvate. ATP + Oxaloacetate <=> ADP + Phosphoenolpyruvate + CO2 (R00341, EC 4.1.1.49). Catalysed by phosphoenolpyruvate carboxykinase (ATP): pckA (DZC78_08815).
Step 2: Phosphoenolpyruvate <=> 2-Phospho-D-glycerate. 2-Phospho-D-glycerate <=> Phosphoenolpyruvate + H2O (R00658, EC 4.2.1.11). Catalysed by enolase 1/2/3: DZC78_06790.
Step 3: 2-Phospho-D-glycerate <=> 3-Phospho-D-glycerate (R01518, EC 5.4.2.12). Catalysed by 2,3-bisphosphoglycerate-independent phosphoglycerate mutase: DZC78_07630.
Step 4: 3-Phospho-D-glycerate <=> 3-Phospho-D-glyceroyl phosphate. ATP + 3-Phospho-D-glycerate <=> ADP + 3-Phospho-D-glyceroyl phosphate (R01512, EC 2.7.2.3). Catalysed by phosphoglycerate kinase: pgk (DZC78_10345).
Step 5: 3-Phospho-D-glyceroyl phosphate <=> D-Glyceraldehyde 3-phosphate. D-Glyceraldehyde 3-phosphate + Orthophosphate + NAD+ <=> 3-Phospho-D-glyceroyl phosphate + NADH + H+ (R01061, EC 1.2.1.12). Catalysed by glyceraldehyde 3-phosphate dehydrogenase (phosphorylating): gap (DZC78_00945), gap (DZC78_13470), DZC78_15760.
Step 6: D-Glyceraldehyde 3-phosphate <=> Glycerone phosphate (R01015, EC 5.3.1.1). Catalysed by triosephosphate isomerase (TIM): DZC78_06510.
Step 7: Glycerone phosphate + D-Glyceraldehyde 3-phosphate <=> D-Fructose 1,6-bisphosphate. D-Fructose 1,6-bisphosphate <=> Glycerone phosphate + D-Glyceraldehyde 3-phosphate (R01068, EC 4.1.2.13). Catalysed by fructose-bisphosphate aldolase, class II: DZC78_12645.
Step 8: D-Fructose 1,6-bisphosphate <=> D-Fructose 6-phosphate. D-Fructose 1,6-bisphosphate + H2O <=> D-Fructose 6-phosphate + Orthophosphate (R00762, EC 3.1.3.11). Catalysed by fructose-1,6-bisphosphatase I: DZC78_11795.

[NAD biosynthesis, tryptophan => quinolinate => NAD (module M00912, complete in this genome)]
Step 1: L-Tryptophan <=> L-Formylkynurenine. L-Tryptophan + Oxygen <=> L-Formylkynurenine (R00678, EC 1.13.11.11). Catalysed by tryptophan 2,3-dioxygenase: DZC78_08980.
Step 2: L-Formylkynurenine <=> L-Kynurenine. L-Formylkynurenine + H2O <=> Formate + L-Kynurenine (R01959, EC 3.5.1.9). Catalysed by arylformamidase: DZC78_08585.
